blankName (saracardoso/Metabolic_Models): Keratan sulfate degradation
Organism: Homo sapiens
76 reactions and 13 genes.

- H2O + keratan sulfate I => 6-deoxy-L-galactose + keratan sulfate I, degradation product 1 in the extracellular. MAR07373 (EC 3.2.1.51), encoded by FUCA2 or FUCA1.
- H2O + keratan sulfate I => 6-deoxy-L-galactose + keratan sulfate I, degradation product 1 in the lysosome. MAR07375 (EC 3.2.1.51), encoded by FUCA2 or FUCA1.
- H2O + keratan sulfate I, degradation product 1 => [protein]-L-asparagine + keratan sulfate I, degradation product 2 in the lysosome. MAR07376 (EC 3.5.1.26), encoded by AGA.
- H2O + keratan sulfate I, degradation product 2 => keratan sulfate I, degradation product 3 + N-acetylglucosamine in the lysosome. MAR07377 (EC 3.2.1.96), encoded by ENGASE.
- H2O + keratan sulfate I, degradation product 3 => keratan sulfate I, degradation product 4 + N-acetylneuraminate in the lysosome. MAR07378 (EC 3.1.6.4, 3.2.1.18, 3.2.1.23, 3.4.16.5), encoded by CTSA and GALNS and GLB1 and NEU1.
- H2O + keratan sulfate I, degradation product 4 => H+ + keratan sulfate I, degradation product 5 + sulfate in the lysosome. MAR07379 (EC 3.1.6.4, 3.2.1.18, 3.2.1.23, 3.4.16.5), encoded by CTSA and GALNS and GLB1 and NEU1.
- 2 H2O + keratan sulfate I, degradation product 5 => 2 galactose + keratan sulfate I, degradation product 6 in the lysosome. MAR07380 (EC 3.1.6.4, 3.2.1.18, 3.2.1.23, 3.4.16.5), encoded by CTSA and GALNS and GLB1 and NEU1.
- H2O + keratan sulfate I, degradation product 6 => H+ + keratan sulfate I, degradation product 7 + sulfate in the lysosome. MAR07381 (EC 3.1.6.14), encoded by GNS.
- 2 H2O + keratan sulfate I, degradation product 7 => keratan sulfate I, degradation product 8 + 2 N-acetylglucosamine in the lysosome. MAR07383 (EC 3.2.1.52), encoded by HEXB or HEXD or HEXA.
- H2O + keratan sulfate I, degradation product 8 => galactose + keratan sulfate I, degradation product 9 in the lysosome. MAR07384 (EC 3.1.6.4, 3.2.1.18, 3.2.1.23, 3.4.16.5), encoded by CTSA and GALNS and GLB1 and NEU1.
- H2O + keratan sulfate I, degradation product 9 => H+ + keratan sulfate I, degradation product 10 + sulfate in the lysosome. MAR07385 (EC 3.1.6.14), encoded by GNS.
- H2O + keratan sulfate I, degradation product 10 => keratan sulfate I, degradation product 11 + N-acetylglucosamine in the lysosome. MAR07386 (EC 3.2.1.52), encoded by HEXB or HEXD or HEXA.
- H2O + keratan sulfate I, degradation product 11 => galactose + keratan sulfate I, degradation product 12 in the lysosome. MAR07388 (EC 3.1.6.4, 3.2.1.18, 3.2.1.23, 3.4.16.5), encoded by CTSA and GALNS and GLB1 and NEU1.
- H2O + keratan sulfate I, degradation product 12 => H+ + keratan sulfate I, degradation product 13 + sulfate in the lysosome. MAR07389 (EC 3.1.6.14), encoded by GNS.
- H2O + keratan sulfate I, degradation product 13 => keratan sulfate I, degradation product 14 + N-acetylglucosamine in the lysosome. MAR07390 (EC 3.2.1.52), encoded by HEXB or HEXD or HEXA.
- H2O + keratan sulfate I, degradation product 14 => galactose + keratan sulfate I, degradation product 15 in the lysosome. MAR07392 (EC 3.1.6.4, 3.2.1.18, 3.2.1.23, 3.4.16.5), encoded by CTSA and GALNS and GLB1 and NEU1.
- H2O + keratan sulfate I, degradation product 15 => H+ + keratan sulfate I, degradation product 16 + sulfate in the lysosome. MAR07393 (EC 3.1.6.14), encoded by GNS.
- H2O + keratan sulfate I, degradation product 16 => keratan sulfate I, degradation product 17 + N-acetylglucosamine in the lysosome. MAR07394 (EC 3.2.1.52), encoded by HEXB or HEXD or HEXA.
- H2O + keratan sulfate I, degradation product 17 => galactose + keratan sulfate I, degradation product 18 in the lysosome. MAR07396 (EC 3.1.6.4, 3.2.1.18, 3.2.1.23, 3.4.16.5), encoded by CTSA and GALNS and GLB1 and NEU1.
- H2O + keratan sulfate I, degradation product 18 => H+ + keratan sulfate I, degradation product 19 + sulfate in the lysosome. MAR07397 (EC 3.1.6.14), encoded by GNS.
- H2O + keratan sulfate I, degradation product 19 => keratan sulfate I, degradation product 20 + N-acetylglucosamine in the lysosome. MAR07399 (EC 3.2.1.52), encoded by HEXB or HEXD or HEXA.
- H2O + keratan sulfate I, degradation product 20 => galactose + keratan sulfate I, degradation product 21 in the lysosome. MAR07400 (EC 3.1.6.4, 3.2.1.18, 3.2.1.23, 3.4.16.5), encoded by CTSA and GALNS and GLB1 and NEU1.
- H2O + keratan sulfate I, degradation product 21 => H+ + keratan sulfate I, degradation product 22 + sulfate in the lysosome. MAR07401 (EC 3.1.6.14), encoded by GNS.
- H2O + keratan sulfate I, degradation product 22 => keratan sulfate I, degradation product 23 + N-acetylglucosamine in the lysosome. MAR07402 (EC 3.2.1.52), encoded by HEXB or HEXD or HEXA.
- H2O + keratan sulfate I, degradation product 23 => galactose + keratan sulfate I, degradation product 24 in the lysosome. MAR07404 (EC 3.1.6.4, 3.2.1.18, 3.2.1.23, 3.4.16.5), encoded by CTSA and GALNS and GLB1 and NEU1.
- H2O + keratan sulfate I, degradation product 24 => H+ + keratan sulfate I, degradation product 25 + sulfate in the lysosome. MAR07405 (EC 3.1.6.14), encoded by GNS.
- H2O + keratan sulfate I, degradation product 25 => keratan sulfate I, degradation product 26 + N-acetylglucosamine in the lysosome. MAR07406 (EC 3.2.1.52), encoded by HEXB or HEXD or HEXA.
- H2O + keratan sulfate I, degradation product 26 => galactose + keratan sulfate I, degradation product 27 in the lysosome. MAR07408 (EC 3.1.6.4, 3.2.1.18, 3.2.1.23, 3.4.16.5), encoded by CTSA and GALNS and GLB1 and NEU1.
- H2O + keratan sulfate I, degradation product 27 => H+ + keratan sulfate I, degradation product 28 + sulfate in the lysosome. MAR07409 (EC 3.1.6.14), encoded by GNS.
- H2O + keratan sulfate I, degradation product 28 => keratan sulfate I, degradation product 29 + N-acetylglucosamine in the lysosome. MAR07410 (EC 3.2.1.52), encoded by HEXB or HEXD or HEXA.
- H2O + keratan sulfate I, degradation product 29 => galactose + keratan sulfate I, degradation product 30 in the lysosome. MAR07412 (EC 3.1.6.4, 3.2.1.18, 3.2.1.23, 3.4.16.5), encoded by CTSA and GALNS and GLB1 and NEU1.
- H2O + keratan sulfate I, degradation product 30 => H+ + keratan sulfate I, degradation product 31 + sulfate in the lysosome. MAR07413 (EC 3.1.6.14), encoded by GNS.
- H2O + keratan sulfate I, degradation product 31 => keratan sulfate I, degradation product 32 + N-acetylglucosamine in the lysosome. MAR07414 (EC 3.2.1.52), encoded by HEXB or HEXD or HEXA.
- H2O + keratan sulfate I, degradation product 32 => galactose + keratan sulfate I, degradation product 33 in the lysosome. MAR07416 (EC 3.1.6.4, 3.2.1.18, 3.2.1.23, 3.4.16.5), encoded by CTSA and GALNS and GLB1 and NEU1.
- H2O + keratan sulfate I, degradation product 33 => H+ + keratan sulfate I, degradation product 34 + sulfate in the lysosome. MAR07417 (EC 3.1.6.14), encoded by GNS.
- H2O + keratan sulfate I, degradation product 34 => keratan sulfate I, degradation product 35 + N-acetylglucosamine in the lysosome. MAR07419 (EC 3.2.1.52), encoded by HEXB or HEXD or HEXA.
- H2O + keratan sulfate I, degradation product 35 => galactose + keratan sulfate I, degradation product 36 in the lysosome. MAR07420 (EC 3.1.6.4, 3.2.1.18, 3.2.1.23, 3.4.16.5), encoded by CTSA and GALNS and GLB1 and NEU1.
- H2O + keratan sulfate I, degradation product 36 => H+ + keratan sulfate I, degradation product 37 + sulfate in the lysosome. MAR07421 (EC 3.1.6.14), encoded by GNS.
- H2O + keratan sulfate I, degradation product 37 => keratan sulfate I, degradation product 38 + N-acetylglucosamine in the lysosome. MAR07422 (EC 3.2.1.52), encoded by HEXB or HEXD or HEXA.
- H2O + keratan sulfate I, degradation product 38 => galactose + keratan sulfate I, degradation product 39 in the lysosome. MAR07424 (EC 3.1.6.4, 3.2.1.18, 3.2.1.23, 3.4.16.5), encoded by CTSA and GALNS and GLB1 and NEU1.
- H2O + keratan sulfate I, degradation product 39 => keratan sulfate I, degradation product 40 + N-acetylglucosamine in the lysosome. MAR07425 (EC 3.2.1.52), encoded by HEXB or HEXD or HEXA.
- H2O + keratan sulfate I, degradation product 40 => galactose + keratan sulfate I, degradation product 41 in the lysosome. MAR07426 (EC 3.1.6.4, 3.2.1.18, 3.2.1.23, 3.4.16.5), encoded by CTSA and GALNS and GLB1 and NEU1.
- H2O + keratan sulfate I, degradation product 41 => (alpha-D-mannosyl)2-beta-D-mannosyl-N-acetylglucosamine + N-acetylglucosamine in the lysosome. MAR07427 (EC 3.2.1.52), encoded by HEXB or HEXD or HEXA.
- 2 H2O + keratan sulfate I, degradation product 36 => H+ + keratan sulfate I, degradation product 38 + N-acetylglucosamine + sulfate in the lysosome. MAR07423 (EC 3.2.1.52), encoded by HEXB or HEXD or HEXA.
- 2 H2O + keratan sulfate I, degradation product 33 => H+ + keratan sulfate I, degradation product 35 + N-acetylglucosamine + sulfate in the lysosome. MAR07418 (EC 3.2.1.52), encoded by HEXB or HEXD or HEXA.
- 2 H2O + keratan sulfate I, degradation product 30 => H+ + keratan sulfate I, degradation product 32 + N-acetylglucosamine + sulfate in the lysosome. MAR07415 (EC 3.2.1.52), encoded by HEXB or HEXD or HEXA.
- 2 H2O + keratan sulfate I, degradation product 27 => H+ + keratan sulfate I, degradation product 29 + N-acetylglucosamine + sulfate in the lysosome. MAR07411 (EC 3.2.1.52), encoded by HEXB or HEXD or HEXA.
- 2 H2O + keratan sulfate I, degradation product 24 => H+ + keratan sulfate I, degradation product 26 + N-acetylglucosamine + sulfate in the lysosome. MAR07407 (EC 3.2.1.52), encoded by HEXB or HEXD or HEXA.
- 2 H2O + keratan sulfate I, degradation product 21 => H+ + keratan sulfate I, degradation product 23 + N-acetylglucosamine + sulfate in the lysosome. MAR07403 (EC 3.2.1.52), encoded by HEXB or HEXD or HEXA.
- 2 H2O + keratan sulfate I, degradation product 18 => H+ + keratan sulfate I, degradation product 20 + N-acetylglucosamine + sulfate in the lysosome. MAR07398 (EC 3.2.1.52), encoded by HEXB or HEXD or HEXA.
- 2 H2O + keratan sulfate I, degradation product 15 => H+ + keratan sulfate I, degradation product 17 + N-acetylglucosamine + sulfate in the lysosome. MAR07395 (EC 3.2.1.52), encoded by HEXB or HEXD or HEXA.
- 2 H2O + keratan sulfate I, degradation product 12 => H+ + keratan sulfate I, degradation product 14 + N-acetylglucosamine + sulfate in the lysosome. MAR07391 (EC 3.2.1.52), encoded by HEXB or HEXD or HEXA.
- 2 H2O + keratan sulfate I, degradation product 9 => H+ + keratan sulfate I, degradation product 11 + N-acetylglucosamine + sulfate in the lysosome. MAR07387 (EC 3.2.1.52), encoded by HEXB or HEXD or HEXA.
- 3 H2O + keratan sulfate I, degradation product 6 => H+ + keratan sulfate I, degradation product 8 + 2 N-acetylglucosamine + sulfate in the lysosome. MAR07382 (EC 3.2.1.52), encoded by HEXB or HEXD or HEXA.
- H2O + keratan sulfate II (core 2-linked) => keratan sulfate II (core 2-linked), degradation product 1 + N-acetylneuraminate in the lysosome. MAR07455 (EC 3.1.6.4, 3.2.1.18, 3.2.1.23, 3.4.16.5), encoded by CTSA and GALNS and GLB1 and NEU1.
- H2O + keratan sulfate II (core 2-linked), degradation product 1 => H+ + keratan sulfate II (core 2-linked), degradation product 2 + sulfate in the lysosome. MAR07456 (EC 3.1.6.4, 3.2.1.18, 3.2.1.23, 3.4.16.5), encoded by CTSA and GALNS and GLB1 and NEU1.
- 2 H2O + keratan sulfate II (core 2-linked), degradation product 2 => 2 galactose + keratan sulfate II (core 2-linked), degradation product 3 in the lysosome. MAR07457 (EC 3.1.6.4, 3.2.1.18, 3.2.1.23, 3.4.16.5), encoded by CTSA and GALNS and GLB1 and NEU1.
- H2O + keratan sulfate II (core 2-linked), degradation product 3 => H+ + keratan sulfate II (core 2-linked), degradation product 4 + sulfate in the lysosome. MAR07458 (EC 3.1.6.14), encoded by GNS.
- H2O + keratan sulfate II (core 2-linked), degradation product 4 => keratan sulfate II (core 2-linked), degradation product 5 + N-acetylglucosamine in the lysosome. MAR07460 (EC 3.2.1.52), encoded by HEXB or HEXD or HEXA.
- H2O + keratan sulfate II (core 2-linked), degradation product 5 => galactose + keratan sulfate II (core 2-linked), degradation product 6 in the lysosome. MAR07461 (EC 3.1.6.4, 3.2.1.18, 3.2.1.23, 3.4.16.5), encoded by CTSA and GALNS and GLB1 and NEU1.
- 2 H2O + keratan sulfate II (core 2-linked), degradation product 6 => H+ + keratan sulfate II (core 2-linked), degradation product 8 + N-acetylglucosamine + sulfate in the lysosome. MAR07462 (EC 3.2.1.52), encoded by HEXB or HEXD or HEXA.
- H2O + keratan sulfate II (core 2-linked), degradation product 8 => galactose + keratan sulfate II (core 2-linked), degradation product 9 in the lysosome. MAR07465 (EC 3.1.6.4, 3.2.1.18, 3.2.1.23, 3.4.16.5), encoded by CTSA and GALNS and GLB1 and NEU1.
- H2O + keratan sulfate II (core 2-linked), degradation product 9 => F1alpha + N-acetylglucosamine in the lysosome. MAR07466 (EC 3.2.1.52), encoded by HEXB or HEXD or HEXA.
- F1alpha + H2O => core 6 + galactose in the lysosome. MAR07467 (EC 3.1.6.4, 3.2.1.18, 3.2.1.23, 3.4.16.5), encoded by CTSA and GALNS and GLB1 and NEU1.
- core 6 + H2O => N-acetylglucosamine + Tn-antigen in the lysosome. MAR07468, no gene assigned.
- H+ + Tn-antigen + UDP => [protein]-L-serine + UDP-N-acetyl-D-galactosamine in the lysosome. MAR07469 (EC 3.2.1.49), encoded by NAGA.
- H+ + Tn-antigen + UDP => UDP-N-acetyl-D-galactosamine + Protein-Linked Serine Or Threonine Residue (O-Glycosylation Site) in the lysosome. N-Acetylgalactosaminidase, Alpha- (EC 3.2.1.49), encoded by NAGA. PMID 2174888, 2551294.
- H2O + keratan sulfate II (core 2-linked), degradation product 6 => H+ + keratan sulfate II (core 2-linked), degradation product 7 + sulfate in the lysosome. MAR07463 (EC 3.1.6.14), encoded by GNS.
- H2O + keratan sulfate II (core 2-linked), degradation product 7 => keratan sulfate II (core 2-linked), degradation product 8 + N-acetylglucosamine in the lysosome. MAR07464 (EC 3.2.1.52), encoded by HEXB or HEXD or HEXA.
- 2 H2O + keratan sulfate II (core 2-linked), degradation product 3 => H+ + keratan sulfate II (core 2-linked), degradation product 5 + N-acetylglucosamine + sulfate in the lysosome. MAR07459 (EC 3.2.1.52), encoded by HEXB or HEXD or HEXA.
- H2O + keratan sulfate II (core 4-linked) => keratan sulfate II (core 4-linked), degradation product 1 + N-acetylneuraminate in the lysosome. MAR07484 (EC 3.1.6.4, 3.2.1.18, 3.2.1.23, 3.4.16.5), encoded by CTSA and GALNS and GLB1 and NEU1.
- H2O + keratan sulfate II (core 4-linked), degradation product 1 => H+ + keratan sulfate II (core 4-linked), degradation product 2 + sulfate in the lysosome. MAR07485 (EC 3.1.6.4, 3.2.1.18, 3.2.1.23, 3.4.16.5), encoded by CTSA and GALNS and GLB1 and NEU1.
- 2 H2O + keratan sulfate II (core 4-linked), degradation product 2 => 2 galactose + keratan sulfate II (core 4-linked), degradation product 3 in the lysosome. MAR07486 (EC 3.1.6.4, 3.2.1.18, 3.2.1.23, 3.4.16.5), encoded by CTSA and GALNS and GLB1 and NEU1.
- H2O + keratan sulfate II (core 4-linked), degradation product 3 => H+ + keratan sulfate II (core 4-linked), degradation product 4 + sulfate in the lysosome. MAR07487 (EC 3.1.6.14), encoded by GNS.
- 2 H2O + keratan sulfate II (core 4-linked), degradation product 4 => keratan sulfate II (core 2-linked), degradation product 5 + 2 N-acetylglucosamine in the lysosome. MAR07489 (EC 3.2.1.52), encoded by HEXB or HEXD or HEXA.
- 3 H2O + keratan sulfate II (core 4-linked), degradation product 3 => H+ + keratan sulfate II (core 2-linked), degradation product 5 + 2 N-acetylglucosamine + sulfate in the lysosome. MAR07488 (EC 3.2.1.52), encoded by HEXB or HEXD or HEXA.

Genes: FUCA2, FUCA1, AGA, ENGASE, CTSA, GALNS, GLB1, NEU1, GNS, HEXB, HEXD, HEXA, NAGA